# Folate biosynthesis - Alcaligenes sp. SDU_A2
KEGG pathway alcs00790
Organism: Alcaligenes sp. SDU_A2 (Prokaryotes > Bacteria > Betaproteobacteria > Alcaligenes)
Derived from the reference map by orthology, which does not show that the pathway is active here.
Only part of this genome's gene assignments is listed here.
Class: Metabolism > Metabolism of cofactors and vitamins

Reactions:
- GTP => 2,5-Diamino-6-(5-phospho-D-ribosylamino)pyrimidin-4(3H)-one. GTP + 4 H2O <=> Formate + 2,5-Diamino-6-(5-phospho-D-ribosylamino)pyrimidin-4(3H)-one + 2 Orthophosphate (R00425, EC 3.5.4.25). Catalysed by 3,4-dihydroxy 2-butanone 4-phosphate synthase / GTP cyclohydrolase II: ribBA (AADW57_04355).
- 7-Carboxy-7-carbaguanine => 7-Cyano-7-carbaguanine. 2 ATP + Ammonia + 7-Carboxy-7-carbaguanine <=> 2 AMP + 2 Diphosphate + 7-Cyano-7-carbaguanine (R09978, EC 6.3.4.20). Catalysed by 7-cyano-7-deazaguanine synthase: queC (AADW57_05070).
